MALME_3M (SysBioChalmers/EnzymeConstrained_humanModels): Fatty acid elongation (odd-chain)
Organism: Homo sapiens
12 reactions and 11 genes.

reaction | equation | compartment | EC | gene rule | PMID
Very-Long-Chain 3-Oxoacyl Coenzyme A Synthase | H+ + heptadecanoyl-CoA + malonyl-CoA => 3-oxononadecanoyl-CoA + CO2 + CoA | cytosol | 2.3.1.199 | ELOVL5 or ELOVL1 or ELOVL4 or ELOVL6 or ELOVL2 | 10479480
Very-Long-Chain 3-Oxoacyl Coenzyme A Reductase | 3-oxononadecanoyl-CoA + H+ + NADPH => 3-hydroxynonadecanoyl-CoA + NADP+ | cytosol | 1.1.1.330 | HSD17B12 | 10479480
Very-Long-Chain (3R)-3-Hydroxyacyl Coenzyme A Dehydratase | 3-hydroxynonadecanoyl-CoA => (2E)-nonadecenoyl-CoA + H2O | cytosol | 4.2.1.134 | HACD3 or HIGD2A or HACD1 or HACD2 | 10479480
Very-Long-Chain Enoyl Coenzyme A Reductase | (2E)-nonadecenoyl-CoA + H+ + NADPH => NADP+ + nonadecanoyl-CoA | cytosol | 1.3.1.93 | TECR | 10479480
Very-Long-Chain 3-Oxoacyl Coenzyme A Synthase | H+ + malonyl-CoA + nonadecanoyl-CoA => 3-oxoheneicosanoyl-CoA + CO2 + CoA | cytosol | 2.3.1.199 | ELOVL5 or ELOVL1 or ELOVL4 or ELOVL6 or ELOVL2 | 10479480
Very-Long-Chain 3-Oxoacyl Coenzyme A Reductase | 3-oxoheneicosanoyl-CoA + H+ + NADPH => 3-hydroxyheneicosanoyl-CoA + NADP+ | cytosol | 1.1.1.330 | HSD17B12 | 10479480
Very-Long-Chain (3R)-3-Hydroxyacyl Coenzyme A Dehydratase | 3-hydroxyheneicosanoyl-CoA => (2E)-heneicosenoyl-CoA + H2O | cytosol | 4.2.1.134 | HACD3 or HIGD2A or HACD1 or HACD2 | 10479480
Very-Long-Chain Enoyl Coenzyme A Reductase | (2E)-heneicosenoyl-CoA + H+ + NADPH => heneicosanoyl-CoA + NADP+ | cytosol | 1.3.1.93 | TECR | 10479480
Very-Long-Chain 3-Oxoacyl Coenzyme A Synthase | H+ + heneicosanoyl-CoA + malonyl-CoA => 3-oxotricosanoyl-CoA + CO2 + CoA | cytosol | 2.3.1.199 | ELOVL5 or ELOVL1 or ELOVL4 or ELOVL6 or ELOVL2 | 10479480
Very-Long-Chain 3-Oxoacyl Coenzyme A Reductase | 3-oxotricosanoyl-CoA + H+ + NADPH => 3-hydroxytricosanoyl-CoA + NADP+ | cytosol | 1.1.1.330 | HSD17B12 | 10479480
Very-Long-Chain (3R)-3-Hydroxyacyl Coenzyme A Dehydratase | 3-hydroxytricosanoyl-CoA => (2E)-tricosenoyl-CoA + H2O | cytosol | 4.2.1.134 | HACD3 or HIGD2A or HACD1 or HACD2 | 10479480
Very-Long-Chain Enoyl Coenzyme A Reductase | (2E)-tricosenoyl-CoA + H+ + NADPH => NADP+ + tricosanoyl-CoA | cytosol | 1.3.1.93 | TECR | 10479480